One subsystem of universe_gramneg (cdanielmachado/carveme), a genome-scale metabolic model of an organism or community that the file does not name: 4 reactions.
The model file names no subsystems; reactions are grouped by the subsystem or pathway that their identifiers have in BiGG, VMH, KEGG or MetaCyc, so a group may be only a fragment of its pathway.

reaction | equation | compartment | EC | gene rule | PMID
Alcohol dehydrogenase  glycerol  NADP | D-Glyceraldehyde + H+ + Nicotinamide adenine dinucleotide phosphate - reduced <=> Glycerol + Nicotinamide adenine dinucleotide phosphate | cytosol | 1.1.1.2, 1.1.1.21, 1.1.1.372, 1.1.1.72 | - | -
Glycerol dehydratase | Glycerol => 3-Hydroxypropanal + H2O | cytosol | 4.2.1.30 | - | -
Dihydroxyacetone kinase | ATP + Dihydroxyacetone => ADP + Dihydroxyacetone phosphate + H+ | cytosol | 2.7.1.29 | - | -
D-Glyceraldehyde dehydrogenase | D-Glyceraldehyde + H2O + Nicotinamide adenine dinucleotide => (R)-Glycerate + 2 H+ + Nicotinamide adenine dinucleotide - reduced | cytosol | 1.2.1.3 | - | -

Subsystem: Glycerolipid metabolism